One subsystem of AGORA2 Escherichia coli O104 H4 str H112180283, a genome-scale metabolic model of Escherichia coli O104 H4 str H112180283, version 2.01: 1144 reactions (part 2 of 6).

- L-alanyl-L-glutamate [extracellular space] <=> L-alanyl-L-glutamate [periplasm]. L-alanyl-L-glutamate diffusion extracellular to periplasm, no gene assigned.
- L-alanyl-L-glutamate [periplasm] + ATP [cytosol] + Water [cytosol] => ADP [cytosol] + L-alanyl-L-glutamate [cytosol] + proton [cytosol] + hydrogenphosphate [cytosol]. L-alanyl-L-glutamate transport via ABC system, periplasmatic, no gene assigned.
- L-alanylglycine [extracellular space] <=> L-alanylglycine [periplasm]. L-alanylglycine diffusion extracellular to periplasm, no gene assigned.
- L-alanylglycine [periplasm] + ATP [cytosol] + Water [cytosol] => ADP [cytosol] + L-alanylglycine [cytosol] + proton [cytosol] + hydrogenphosphate [cytosol]. L-alanylglycine transport via ABC system, periplasmatic, no gene assigned.
- L-alanyl-L-histidine [extracellular space] <=> L-alanyl-L-histidine [periplasm]. L-alanyl-L-histidine diffusion extracellular to periplasm, no gene assigned.
- L-alanyl-L-histidine [periplasm] + ATP [cytosol] + Water [cytosol] => ADP [cytosol] + L-alanyl-L-histidine [cytosol] + proton [cytosol] + hydrogenphosphate [cytosol]. L-alanyl-L-histidine transport via ABC system, periplasmatic, no gene assigned.
- L-alanyl-L-leucine [extracellular space] <=> L-alanyl-L-leucine [periplasm]. L-alanyl-L-leucine diffusion extracellular to periplasm, no gene assigned.
- L-alanyl-L-leucine [periplasm] + ATP [cytosol] + Water [cytosol] => ADP [cytosol] + L-alanyl-L-leucine [cytosol] + proton [cytosol] + hydrogenphosphate [cytosol]. L-alanyl-L-leucine transport via ABC system, periplasmatic, no gene assigned.
- L-alanyl-L-threonine [extracellular space] <=> L-alanyl-L-threonine [periplasm]. L-alanyl-L-threonine diffusion extracellular to periplasm, no gene assigned.
- L-alanyl-L-threonine [periplasm] + ATP [cytosol] + Water [cytosol] => ADP [cytosol] + L-alanyl-L-threonine [cytosol] + proton [cytosol] + hydrogenphosphate [cytosol]. L-alanyl-L-threonine transport via ABC system, periplasmatic, no gene assigned.
- D-alanine [extracellular space] <=> D-alanine [periplasm]. D-alanine diffusion extracellular to periplasm, no gene assigned.
- D-alanine [periplasm] + proton [periplasm] <=> D-alanine [cytosol] + proton [cytosol]. D-Alanine Transport via Proton Symport, periplasmatic, no gene assigned.
- L-alanine [extracellular space] <=> L-alanine [periplasm]. L-alanine diffusion extracellular to periplasm, no gene assigned.
- L-alanine [periplasm] <=> L-alanine [cytosol]. Transport of Alanine via Pat4, periplasmatic, no gene assigned.
- L-alanine [periplasm] + proton [periplasm] => L-alanine [cytosol] + proton [cytosol]. L-alanine transport in via proton symport, periplasmatic, no gene assigned.
- Allantoin [extracellular space] <=> Allantoin [periplasm]. Allantoin diffusion extracellular to periplasm, no gene assigned.
- Allantoin [periplasm] + proton [periplasm] <=> Allantoin [cytosol] + proton [cytosol]. Allatoin transport in via proton symport, periplasmatic, no gene assigned.
- 4-Hydroxyalprazolam Glucuronide [extracellular space] <=> 4-Hydroxyalprazolam Glucuronide [periplasm]. 4-Hydroxyalprazolam Glucuronide diffusion extracellular to periplasm, no gene assigned.
- 4-Hydroxyalprazolam Glucuronide [periplasm] + proton [periplasm] => 4-Hydroxyalprazolam Glucuronide [cytosol] + proton [cytosol]. Glucuronate transport in via proton symport 4-Hydroxyalprazolam Glucuronide, periplasmatic, no gene assigned.
- 4-Hydroxyalprazolam [cytosol] => 4-Hydroxyalprazolam [periplasm]. beta-glucuronidase reaction product export 4-Hydroxyalprazolam, periplasmatic, no gene assigned.
- 4-Hydroxyalprazolam [extracellular space] <=> 4-Hydroxyalprazolam [periplasm]. 4-Hydroxyalprazolam diffusion extracellular to periplasm, no gene assigned.
- Alpha-Hydroxyalprazolam Glucuronide [extracellular space] <=> Alpha-Hydroxyalprazolam Glucuronide [periplasm]. Alpha-Hydroxyalprazolam Glucuronide diffusion extracellular to periplasm, no gene assigned.
- Alpha-Hydroxyalprazolam Glucuronide [periplasm] + proton [periplasm] => Alpha-Hydroxyalprazolam Glucuronide [cytosol] + proton [cytosol]. Glucuronate transport in via proton symport Alpha-Hydroxyalprazolam Glucuronide, periplasmatic, no gene assigned.
- Alpha-Hydroxyalprazolam [cytosol] => Alpha-Hydroxyalprazolam [periplasm]. beta-glucuronidase reaction product export Alpha-Hydroxyalprazolam, periplasmatic, no gene assigned.
- Alpha-Hydroxyalprazolam [extracellular space] <=> Alpha-Hydroxyalprazolam [periplasm]. Alpha-Hydroxyalprazolam diffusion extracellular to periplasm, no gene assigned.
- Desmethylalfentanil Glucuronide (AM14 Glucuronide) [extracellular space] <=> Desmethylalfentanil Glucuronide (AM14 Glucuronide) [periplasm]. Desmethylalfentanil Glucuronide (AM14 Glucuronide) diffusion extracellular to periplasm, no gene assigned.
- Desmethylalfentanil Glucuronide (AM14 Glucuronide) [periplasm] + proton [periplasm] => Desmethylalfentanil Glucuronide (AM14 Glucuronide) [cytosol] + proton [cytosol]. Glucuronate transport in via proton symport Desmethylalfentanil Glucuronide (AM14 Glucuronide), periplasmatic, no gene assigned.
- Desmethylalfentanil (AM14) [cytosol] => Desmethylalfentanil (AM14) [periplasm]. beta-glucuronidase reaction product export Desmethylalfentanil (AM14), periplasmatic, no gene assigned.
- Desmethylalfentanil (AM14) [extracellular space] <=> Desmethylalfentanil (AM14) [periplasm]. Desmethylalfentanil (AM14) diffusion extracellular to periplasm, no gene assigned.
- AM1c (cyclosporine) [cytosol] => AM1c (cyclosporine) [periplasm]. beta-glucuronidase reaction product export AM1c (cyclosporine), periplasmatic, no gene assigned.
- AM1c (cyclosporine) [extracellular space] <=> AM1c (cyclosporine) [periplasm]. AM1c (cyclosporine) diffusion extracellular to periplasm, no gene assigned.
- AM1c-glucuronide (cyclosporine) [extracellular space] <=> AM1c-glucuronide (cyclosporine) [periplasm]. AM1c-glucuronide (cyclosporine) diffusion extracellular to periplasm, no gene assigned.
- AM1c-glucuronide (cyclosporine) [periplasm] + proton [periplasm] => AM1c-glucuronide (cyclosporine) [cytosol] + proton [cytosol]. Glucuronate transport in via proton symport AM1c-glucuronide (cyclosporine), periplasmatic, no gene assigned.
- N-(4-Hydroxyphenyl)Propanamide Glucuronide (AM5 Glucuronide) [extracellular space] <=> N-(4-Hydroxyphenyl)Propanamide Glucuronide (AM5 Glucuronide) [periplasm]. N-(4-Hydroxyphenyl)Propanamide Glucuronide (AM5 Glucuronide) diffusion extracellular to periplasm, no gene assigned.
- N-(4-Hydroxyphenyl)Propanamide Glucuronide (AM5 Glucuronide) [periplasm] + proton [periplasm] => N-(4-Hydroxyphenyl)Propanamide Glucuronide (AM5 Glucuronide) [cytosol] + proton [cytosol]. Glucuronate transport in via proton symport N-(4-Hydroxyphenyl)Propanamide Glucuronide (AM5 Glucuronide), periplasmatic, no gene assigned.
- N-(4-Hydroxyphenyl)Propanamide (AM5) [cytosol] => N-(4-Hydroxyphenyl)Propanamide (AM5) [periplasm]. beta-glucuronidase reaction product export N-(4-Hydroxyphenyl)Propanamide (AM5), periplasmatic, no gene assigned.
- N-(4-Hydroxyphenyl)Propanamide (AM5) [extracellular space] <=> N-(4-Hydroxyphenyl)Propanamide (AM5) [periplasm]. N-(4-Hydroxyphenyl)Propanamide (AM5) diffusion extracellular to periplasm, no gene assigned.
- Desmethylnoralfentanil Glucuronide (AM6 Glucuronide) [extracellular space] <=> Desmethylnoralfentanil Glucuronide (AM6 Glucuronide) [periplasm]. Desmethylnoralfentanil Glucuronide (AM6 Glucuronide) diffusion extracellular to periplasm, no gene assigned.
- Desmethylnoralfentanil Glucuronide (AM6 Glucuronide) [periplasm] + proton [periplasm] => Desmethylnoralfentanil Glucuronide (AM6 Glucuronide) [cytosol] + proton [cytosol]. Glucuronate transport in via proton symport Desmethylnoralfentanil Glucuronide (AM6 Glucuronide), periplasmatic, no gene assigned.
- Desmethylnoralfentanil (AM6) [cytosol] => Desmethylnoralfentanil (AM6) [periplasm]. beta-glucuronidase reaction product export Desmethylnoralfentanil (AM6), periplasmatic, no gene assigned.
- Desmethylnoralfentanil (AM6) [extracellular space] <=> Desmethylnoralfentanil (AM6) [periplasm]. Desmethylnoralfentanil (AM6) diffusion extracellular to periplasm, no gene assigned.
- Carboxylamiodarone Glucuronide (M19) [extracellular space] <=> Carboxylamiodarone Glucuronide (M19) [periplasm]. Carboxylamiodarone Glucuronide (M19) diffusion extracellular to periplasm, no gene assigned.
- Carboxylamiodarone Glucuronide (M19) [periplasm] + proton [periplasm] => Carboxylamiodarone Glucuronide (M19) [cytosol] + proton [cytosol]. Glucuronate transport in via proton symport Carboxylamiodarone Glucuronide (M19), periplasmatic, no gene assigned.
- Carboxylamiodarone (M12) [cytosol] => Carboxylamiodarone (M12) [periplasm]. beta-glucuronidase reaction product export Carboxylamiodarone (M12), periplasmatic, no gene assigned.
- Carboxylamiodarone (M12) [extracellular space] <=> Carboxylamiodarone (M12) [periplasm]. Carboxylamiodarone (M12) diffusion extracellular to periplasm, no gene assigned.
- Amiodarone Glucuronide (M16) [extracellular space] <=> Amiodarone Glucuronide (M16) [periplasm]. Amiodarone Glucuronide (M16) diffusion extracellular to periplasm, no gene assigned.
- Amiodarone Glucuronide (M16) [periplasm] + proton [periplasm] => Amiodarone Glucuronide (M16) [cytosol] + proton [cytosol]. Glucuronate transport in via proton symport Amiodarone Glucuronide (M16), periplasmatic, no gene assigned.
- Amiodarone [cytosol] => Amiodarone [periplasm]. beta-glucuronidase reaction product export Amiodarone, periplasmatic, no gene assigned.
- Amiodarone [extracellular space] <=> Amiodarone [periplasm]. Amiodarone diffusion extracellular to periplasm, no gene assigned.
- Amantadine M6 Glucuronide [extracellular space] <=> Amantadine M6 Glucuronide [periplasm]. Amantadine M6 Glucuronide diffusion extracellular to periplasm, no gene assigned.
- Amantadine M6 Glucuronide [periplasm] + proton [periplasm] => Amantadine M6 Glucuronide [cytosol] + proton [cytosol]. Glucuronate transport in via proton symport Amantadine M6 Glucuronide, periplasmatic, no gene assigned.
- Oxidation Product Of M3 M6 [cytosol] => Oxidation Product Of M3 M6 [periplasm]. beta-glucuronidase reaction product export Oxidation Product Of M3 M6, periplasmatic, no gene assigned.
- Oxidation Product Of M3 M6 [extracellular space] <=> Oxidation Product Of M3 M6 [periplasm]. Oxidation Product Of M3 M6 diffusion extracellular to periplasm, no gene assigned.
- 4-Aminobenzoylglycine Glucuronide [extracellular space] <=> 4-Aminobenzoylglycine Glucuronide [periplasm]. 4-Aminobenzoylglycine Glucuronide diffusion extracellular to periplasm, no gene assigned.
- 4-Aminobenzoylglycine Glucuronide [periplasm] + proton [periplasm] => 4-Aminobenzoylglycine Glucuronide [cytosol] + proton [cytosol]. Glucuronate transport in via proton symport 4-Aminobenzoylglycine Glucuronide, periplasmatic, no gene assigned.
- 4-Aminobenzoylglycine [cytosol] => 4-Aminobenzoylglycine [periplasm]. beta-glucuronidase reaction product export 4-Aminobenzoylglycine, periplasmatic, no gene assigned.
- 4-Aminobenzoylglycine [extracellular space] <=> 4-Aminobenzoylglycine [periplasm]. 4-Aminobenzoylglycine diffusion extracellular to periplasm, no gene assigned.
- 7-Amino Nitrozepam [extracellular space] <=> 7-Amino Nitrozepam [periplasm]. 7-Amino Nitrozepam diffusion extracellular to periplasm, no gene assigned.
- L-arabinose [extracellular space] <=> L-arabinose [periplasm]. L-arabinose diffusion extracellular to periplasm, no gene assigned.
- L-arabinose [periplasm] + ATP [cytosol] + Water [cytosol] => ADP [cytosol] + L-arabinose [cytosol] + proton [cytosol] + hydrogenphosphate [cytosol]. L-arabinose transport via ABC system, periplasmatic (EC 3.6.3.17), no gene assigned.
- Arbutin [extracellular space] <=> Arbutin [periplasm]. Arbutin diffusion extracellular to periplasm, no gene assigned.
- Arbutin [periplasm] + Phosphoenolpyruvate [cytosol] => Arbutin 6-phosphate [cytosol] + Pyruvate [cytosol]. arbutin transport via PEP:Pyr PTS, periplasmatic, no gene assigned.
- L-arginine [extracellular space] <=> L-arginine [periplasm]. L-arginine diffusion extracellular to periplasm, no gene assigned.
- L-arginine [periplasm] + Ornithine [cytosol] <=> L-arginine [cytosol] + Ornithine [periplasm]. Y+Lat2 Utilized Transport, periplasmatic, no gene assigned.
- ATP [cytosol] + Water [cytosol] + Ornithine [periplasm] => ADP [cytosol] + proton [cytosol] + Ornithine [cytosol] + hydrogenphosphate [cytosol]. ornithine transport via ABC system, periplasmatic (EC 3.6.3.21), no gene assigned.
- Ornithine [cytosol] + Putrescine [periplasm] <=> Ornithine [periplasm] + Putrescine [cytosol]. putrescine/ornithine antiporter, periplasmatic, no gene assigned.
- Ornithine [extracellular space] <=> Ornithine [periplasm]. Ornithine diffusion extracellular to periplasm, no gene assigned.
- Putrescine [cytosol] => Putrescine [periplasm]. putrescine excretion (cytosol to extracellular), periplasmatic, no gene assigned.
- ATP [cytosol] + Water [cytosol] + Putrescine [periplasm] => ADP [cytosol] + proton [cytosol] + hydrogenphosphate [cytosol] + Putrescine [cytosol]. Putrescine-ABC transport, periplasmatic (EC 3.6.3.31), no gene assigned.
- proton [periplasm] + Putrescine [periplasm] => proton [cytosol] + Putrescine [cytosol]. putrescine transport in via proton symport, periplasmatic, no gene assigned.
- Putrescine [extracellular space] <=> Putrescine [periplasm]. Putrescine diffusion extracellular to periplasm, no gene assigned.
- L-asparagine [extracellular space] <=> L-asparagine [periplasm]. L-asparagine diffusion extracellular to periplasm, no gene assigned.
- L-asparagine [periplasm] + proton [periplasm] <=> L-asparagine [cytosol] + proton [cytosol]. L-asparagine reversible transport via proton symport, periplasmatic, no gene assigned.
- arsenite [extracellular space] <=> arsenite [periplasm]. arsenite diffusion extracellular to periplasm, no gene assigned.
- arsenite [periplasm] <=> arsenite [cytosol]. arsenite transport via diffusion, periplasmatic, no gene assigned.
- arsenate [extracellular space] <=> arsenate [periplasm]. arsenate diffusion extracellular to periplasm, no gene assigned.
- arsenate [periplasm] <=> arsenate [cytosol]. Arsenate transport via permease, periplasmatic, no gene assigned.
- L-aspartate [extracellular space] <=> L-aspartate [periplasm]. L-aspartate diffusion extracellular to periplasm, no gene assigned.
- L-aspartate [periplasm] + ATP [cytosol] + Water [cytosol] => ADP [cytosol] + L-aspartate [cytosol] + proton [cytosol] + hydrogenphosphate [cytosol]. L-aspartate transport via ABC system, periplasmatic (EC 3.6.3.21), no gene assigned.
- L-aspartate [periplasm] + 2 proton [periplasm] => L-aspartate [cytosol] + 2 proton [cytosol]. Aspartate transport via proton symport (2 H) irreversible, periplasmatic, no gene assigned.
- L-aspartate [periplasm] + 3 proton [periplasm] => L-aspartate [cytosol] + 3 proton [cytosol]. L-asparate transport via proton symport (3 H), periplasmatic, no gene assigned.
- atorvastatin-acid [cytosol] => atorvastatin-acid [periplasm]. beta-glucuronidase reaction product export atorvastatin-acid, periplasmatic, no gene assigned.
- atorvastatin-acid [extracellular space] <=> atorvastatin-acid [periplasm]. atorvastatin-acid diffusion extracellular to periplasm, no gene assigned.
- atorvastatin-acyl-glucuronide / G2 [extracellular space] <=> atorvastatin-acyl-glucuronide / G2 [periplasm]. atorvastatin-acyl-glucuronide / G2 diffusion extracellular to periplasm, no gene assigned.
- atorvastatin-acyl-glucuronide / G2 [periplasm] + proton [periplasm] => atorvastatin-acyl-glucuronide / G2 [cytosol] + proton [cytosol]. Glucuronate transport in via proton symport atorvastatin-acyl-glucuronide / G2, periplasmatic, no gene assigned.
- atorvastatin-ether-glucuronide -G1 [extracellular space] <=> atorvastatin-ether-glucuronide -G1 [periplasm]. atorvastatin-ether-glucuronide -G1 diffusion extracellular to periplasm, no gene assigned.
- atorvastatin-ether-glucuronide -G1 [periplasm] + proton [periplasm] => atorvastatin-ether-glucuronide -G1 [cytosol] + proton [cytosol]. Glucuronate transport in via proton symport atorvastatin-ether-glucuronide -G1, periplasmatic, no gene assigned.
- atorvastatin-lactone-ether-glucuronide / G3 [extracellular space] <=> atorvastatin-lactone-ether-glucuronide / G3 [periplasm]. atorvastatin-lactone-ether-glucuronide / G3 diffusion extracellular to periplasm, no gene assigned.
- atorvastatin-lactone-ether-glucuronide / G3 [periplasm] + proton [periplasm] => atorvastatin-lactone-ether-glucuronide / G3 [cytosol] + proton [cytosol]. Glucuronate transport in via proton symport atorvastatin-lactone-ether-glucuronide / G3, periplasmatic, no gene assigned.
- atorvastatin-lactone [cytosol] => atorvastatin-lactone [periplasm]. beta-glucuronidase reaction product export atorvastatin-lactone, periplasmatic, no gene assigned.
- atorvastatin-lactone [extracellular space] <=> atorvastatin-lactone [periplasm]. atorvastatin-lactone diffusion extracellular to periplasm, no gene assigned.
- Bis-(P-Hydroxy-Phenyl)-Pyridyl-2-Methane Glucuronide [extracellular space] <=> Bis-(P-Hydroxy-Phenyl)-Pyridyl-2-Methane Glucuronide [periplasm]. Bis-(P-Hydroxy-Phenyl)-Pyridyl-2-Methane Glucuronide diffusion extracellular to periplasm, no gene assigned.
- Bis-(P-Hydroxy-Phenyl)-Pyridyl-2-Methane Glucuronide [periplasm] + proton [periplasm] => Bis-(P-Hydroxy-Phenyl)-Pyridyl-2-Methane Glucuronide [cytosol] + proton [cytosol]. Glucuronate transport in via proton symport Bis-(P-Hydroxy-Phenyl)-Pyridyl-2-Methane Glucuronide, periplasmatic, no gene assigned.
- (Bis-(P-Hydroxyphenyl)-Pyridyl-2-Methane [cytosol] => (Bis-(P-Hydroxyphenyl)-Pyridyl-2-Methane [periplasm]. beta-glucuronidase reaction product export (Bis-(P-Hydroxyphenyl)-Pyridyl-2-Methane, periplasmatic, no gene assigned.
- (Bis-(P-Hydroxyphenyl)-Pyridyl-2-Methane [extracellular space] <=> (Bis-(P-Hydroxyphenyl)-Pyridyl-2-Methane [periplasm]. (Bis-(P-Hydroxyphenyl)-Pyridyl-2-Methane diffusion extracellular to periplasm, no gene assigned.
- BILR 355 [cytosol] => BILR 355 [periplasm]. beta-glucuronidase reaction product export BILR 355, periplasmatic, no gene assigned.
- BILR 355 [extracellular space] <=> BILR 355 [periplasm]. BILR 355 diffusion extracellular to periplasm, no gene assigned.
- BILR M10 [extracellular space] <=> BILR M10 [periplasm]. BILR M10 diffusion extracellular to periplasm, no gene assigned.
- BILR M10 [periplasm] + proton [periplasm] => BILR M10 [cytosol] + proton [cytosol]. Glucuronate transport in via proton symport BILR M10, periplasmatic, no gene assigned.
- BILR M12 [extracellular space] <=> BILR M12 [periplasm]. BILR M12 diffusion extracellular to periplasm, no gene assigned.
- BILR M12 [periplasm] + proton [periplasm] => BILR M12 [cytosol] + proton [cytosol]. Glucuronate transport in via proton symport BILR M12, periplasmatic, no gene assigned.
- BILR M14 [cytosol] => BILR M14 [periplasm]. beta-glucuronidase reaction product export BILR M14, periplasmatic, no gene assigned.
- BILR M14 [extracellular space] <=> BILR M14 [periplasm]. BILR M14 diffusion extracellular to periplasm, no gene assigned.
- BILR M15 [extracellular space] <=> BILR M15 [periplasm]. BILR M15 diffusion extracellular to periplasm, no gene assigned.
- BILR M15 [periplasm] + proton [periplasm] => BILR M15 [cytosol] + proton [cytosol]. Glucuronate transport in via proton symport BILR M15, periplasmatic, no gene assigned.
- BILR M16 [extracellular space] <=> BILR M16 [periplasm]. BILR M16 diffusion extracellular to periplasm, no gene assigned.
- BILR M16 [periplasm] + proton [periplasm] => BILR M16 [cytosol] + proton [cytosol]. Glucuronate transport in via proton symport BILR M16, periplasmatic, no gene assigned.
- BILR M7 [cytosol] => BILR M7 [periplasm]. beta-glucuronidase reaction product export BILR M7, periplasmatic, no gene assigned.
- BILR M7 [extracellular space] <=> BILR M7 [periplasm]. BILR M7 diffusion extracellular to periplasm, no gene assigned.
- Bosentan Glucuronide [extracellular space] <=> Bosentan Glucuronide [periplasm]. Bosentan Glucuronide diffusion extracellular to periplasm, no gene assigned.
- Bosentan Glucuronide [periplasm] + proton [periplasm] => Bosentan Glucuronide [cytosol] + proton [cytosol]. Glucuronate transport in via proton symport Bosentan Glucuronide, periplasmatic, no gene assigned.
- Bosentan [cytosol] => Bosentan [periplasm]. beta-glucuronidase reaction product export Bosentan, periplasmatic, no gene assigned.
- Bosentan [extracellular space] <=> Bosentan [periplasm]. Bosentan diffusion extracellular to periplasm, no gene assigned.
- Biotin [extracellular space] <=> Biotin [periplasm]. Biotin diffusion extracellular to periplasm, no gene assigned.
- Biotin [periplasm] <=> Biotin [cytosol]. Biotin uptake via permease (reversible), periplasmatic, no gene assigned.
- butanesulfonate [extracellular space] <=> butanesulfonate [periplasm]. butanesulfonate diffusion extracellular to periplasm, no gene assigned.
- ATP [cytosol] + butanesulfonate [periplasm] + Water [cytosol] => ADP [cytosol] + butanesulfonate [cytosol] + proton [cytosol] + hydrogenphosphate [cytosol]. butanesulfonate transport via ABC system, periplasmatic, no gene assigned.
- Benzamide [periplasm] + proton [periplasm] <=> Benzamide [cytosol] + proton [cytosol]. Benzamide transport via proton symport, periplasm, no gene assigned.
- Benzoic Acid Glucuronide [extracellular space] <=> Benzoic Acid Glucuronide [periplasm]. Benzoic Acid Glucuronide diffusion extracellular to periplasm, no gene assigned.
- Benzoic Acid Glucuronide [periplasm] + proton [periplasm] => Benzoic Acid Glucuronide [cytosol] + proton [cytosol]. Glucuronate transport in via proton symport Benzoic Acid Glucuronide, periplasmatic, no gene assigned.
- benzoate [cytosol] => benzoate [periplasm]. beta-glucuronidase reaction product export Benzoate, periplasmatic, no gene assigned.
- benzoate [extracellular space] <=> benzoate [periplasm]. benzoate diffusion extracellular to periplasm, no gene assigned.
- chenodeoxycholate [extracellular space] <=> chenodeoxycholate [periplasm]. chenodeoxycholate diffusion extracellular to periplasm, no gene assigned.
- chenodeoxycholate [periplasm] + proton [periplasm] <=> chenodeoxycholate [cytosol] + proton [cytosol]. Bile acid transport, chenodeoxycholate, periplasmatic, no gene assigned.
- calcium(2+) [extracellular space] <=> calcium(2+) [periplasm]. calcium(2+) diffusion extracellular to periplasm (EC 3.6.3.8), no gene assigned.
- calcium(2+) [periplasm] + proton [cytosol] => calcium(2+) [cytosol] + proton [periplasm]. Calcium transport via proton antiport, irreversible, periplasmatic, no gene assigned.
- S-carboxy ibuprofen glucuronide [extracellular space] <=> S-carboxy ibuprofen glucuronide [periplasm]. S-carboxy ibuprofen glucuronide diffusion extracellular to periplasm, no gene assigned.
- S-carboxy ibuprofen glucuronide [periplasm] + proton [periplasm] => S-carboxy ibuprofen glucuronide [cytosol] + proton [cytosol]. Glucuronate transport in via proton symport (in),S-carboxy ibuprofen glucuronide, periplasmatic, no gene assigned.
- S-carboxy ibuprofen [cytosol] => S-carboxy ibuprofen [periplasm]. beta-glucuronidase reaction product export,S-carboxy ibuprofen, periplasmatic, no gene assigned.
- S-carboxy ibuprofen [extracellular space] <=> S-carboxy ibuprofen [periplasm]. S-carboxy ibuprofen diffusion extracellular to periplasm, no gene assigned.
- Cob(I)alamin [extracellular space] <=> Cob(I)alamin [periplasm]. Cob(I)alamin diffusion extracellular to periplasm, no gene assigned.
- ATP [cytosol] + Cob(I)alamin [periplasm] + Water [cytosol] => ADP [cytosol] + Cob(I)alamin [cytosol] + proton [cytosol] + hydrogenphosphate [cytosol]. Cob(1)alamin transport via ABC system, periplasmatic (EC 3.6.3.33), no gene assigned.
- Cob(I)alamin [cytosol] => Cob(I)alamin [periplasm]. Cobalamin secretion, periplasmatic, no gene assigned.
- Cob(II)alamin [extracellular space] <=> Cob(II)alamin [periplasm]. Cob(II)alamin diffusion extracellular to periplasm, no gene assigned.
- ATP [cytosol] + Cob(II)alamin [periplasm] + Water [cytosol] => ADP [cytosol] + Cob(II)alamin [cytosol] + proton [cytosol] + hydrogenphosphate [cytosol]. Cob(II)alamin transport via ABC system, periplasmatic, no gene assigned.
- Carbamazepine Glucuronide [extracellular space] <=> Carbamazepine Glucuronide [periplasm]. Carbamazepine Glucuronide diffusion extracellular to periplasm, no gene assigned.
- Carbamazepine Glucuronide [periplasm] + proton [periplasm] => Carbamazepine Glucuronide [cytosol] + proton [cytosol]. Glucuronate transport in via proton symport Carbamazepine Glucuronide, periplasmatic, no gene assigned.
- Carbamazepine [cytosol] => Carbamazepine [periplasm]. beta-glucuronidase reaction product export Carbamazepine, periplasmatic, no gene assigned.
- Carbamazepine [extracellular space] <=> Carbamazepine [periplasm]. Carbamazepine diffusion extracellular to periplasm, no gene assigned.
- ATP [cytosol] + Cadmium [cytosol] + Water [cytosol] => ADP [cytosol] + Cadmium [periplasm] + proton [cytosol] + hydrogenphosphate [cytosol]. cadmium transport out via ABC system, periplasmatic, no gene assigned.
- Cadmium [extracellular space] <=> Cadmium [periplasm]. Cadmium diffusion extracellular to periplasm, no gene assigned.
- CD6168 Glucuronide [extracellular space] <=> CD6168 Glucuronide [periplasm]. CD6168 Glucuronide diffusion extracellular to periplasm, no gene assigned.
- CD6168 Glucuronide [periplasm] + proton [periplasm] => CD6168 Glucuronide [cytosol] + proton [cytosol]. Glucuronate transport in via proton symport CD6168 Glucuronide, periplasmatic, no gene assigned.
- CD6168 [cytosol] => CD6168 [periplasm]. beta-glucuronidase reaction product export CD6168, periplasmatic, no gene assigned.
- CD6168 [extracellular space] <=> CD6168 [periplasm]. CD6168 diffusion extracellular to periplasm, no gene assigned.
- cellobiose [extracellular space] <=> cellobiose [periplasm]. cellobiose diffusion extracellular to periplasm, no gene assigned.
- cellobiose [periplasm] + Phosphoenolpyruvate [cytosol] => 6-Phospho-beta-D-glucosyl-(1,4)-D-glucose [cytosol] + Pyruvate [cytosol]. cellobiose transport via PEPPyr PTS, periplasmatic, no gene assigned.
- L-cysteinylglycine [extracellular space] <=> L-cysteinylglycine [periplasm]. L-cysteinylglycine diffusion extracellular to periplasm, no gene assigned.
- ATP [cytosol] + L-cysteinylglycine [periplasm] + Water [cytosol] => ADP [cytosol] + L-cysteinylglycine [cytosol] + proton [cytosol] + hydrogenphosphate [cytosol]. L-cysteinylglycine transport via ABC system, periplasmatic, no gene assigned.
- Chloramphenicol 3-Glucuronide [extracellular space] <=> Chloramphenicol 3-Glucuronide [periplasm]. Chloramphenicol 3-Glucuronide diffusion extracellular to periplasm, no gene assigned.
- Chloramphenicol 3-Glucuronide [periplasm] + proton [periplasm] => Chloramphenicol 3-Glucuronide [cytosol] + proton [cytosol]. Glucuronate transport in via proton symport Chloramphenicol 3-Glucuronide, periplasmatic, no gene assigned.
- Chloramphenicol [cytosol] => Chloramphenicol [periplasm]. beta-glucuronidase reaction product export Chloramphenicol, periplasmatic, no gene assigned.
- Chloramphenicol [extracellular space] <=> Chloramphenicol [periplasm]. Chloramphenicol diffusion extracellular to periplasm, no gene assigned.
- Cholate [extracellular space] <=> Cholate [periplasm]. Cholate diffusion extracellular to periplasm, no gene assigned.
- Cholate [periplasm] + proton [periplasm] <=> Cholate [cytosol] + proton [cytosol]. Bile acid transport, cholate, periplasmatic, no gene assigned.
- Choline [extracellular space] <=> Choline [periplasm]. Choline diffusion extracellular to periplasm, no gene assigned.
- Choline [periplasm] + proton [periplasm] <=> Choline [cytosol] + proton [cytosol]. choline transport via proton symport, reversible, periplasmatic, no gene assigned.
- Citrate [extracellular space] <=> Citrate [periplasm]. Citrate diffusion extracellular to periplasm, no gene assigned.
- Citrate [periplasm] + Succinate [cytosol] <=> Citrate [cytosol] + Succinate [periplasm]. Citrate transport via succinate antiport, periplasmatic, no gene assigned.
- 2 proton [periplasm] + Succinate [periplasm] => 2 proton [cytosol] + Succinate [cytosol]. succinate transport via proton symport (2 H), periplasmatic, no gene assigned.
- Succinate [cytosol] <=> Succinate [periplasm]. Succinate transport via diffusion, periplasmatic, no gene assigned.
- 3 proton [periplasm] + Succinate [periplasm] => 3 proton [cytosol] + Succinate [cytosol]. Succintate transport via proton symport (3 H), periplasmatic, no gene assigned.
- Succinate [extracellular space] <=> Succinate [periplasm]. Succinate diffusion extracellular to periplasm, no gene assigned.
- ATP [cytosol] + 2 Citrate [periplasm] + Fe3+ [periplasm] + Water [cytosol] => ADP [cytosol] + 2 Citrate [cytosol] + Fe3+ [cytosol] + proton [cytosol] + hydrogenphosphate [cytosol]. iron (III) dicitrate transport via ABC system, periplasmatic, no gene assigned.
- Carboxycelecoxib Glucuronide [extracellular space] <=> Carboxycelecoxib Glucuronide [periplasm]. Carboxycelecoxib Glucuronide diffusion extracellular to periplasm, no gene assigned.
- Carboxycelecoxib Glucuronide [periplasm] + proton [periplasm] => Carboxycelecoxib Glucuronide [cytosol] + proton [cytosol]. Glucuronate transport in via proton symport Carboxycelecoxib Glucuronide, periplasmatic, no gene assigned.
- Carboxycelecoxib [cytosol] => Carboxycelecoxib [periplasm]. beta-glucuronidase reaction product export Carboxycelecoxib, periplasmatic, no gene assigned.
- Carboxycelecoxib [extracellular space] <=> Carboxycelecoxib [periplasm]. Carboxycelecoxib diffusion extracellular to periplasm, no gene assigned.
- Celecoxib Glucuronide [extracellular space] <=> Celecoxib Glucuronide [periplasm]. Celecoxib Glucuronide diffusion extracellular to periplasm, no gene assigned.
- Celecoxib Glucuronide [periplasm] + proton [periplasm] => Celecoxib Glucuronide [cytosol] + proton [cytosol]. Glucuronate transport in via proton symport Celecoxib Glucuronide, periplasmatic, no gene assigned.
- Celecoxib [cytosol] => Celecoxib [periplasm]. beta-glucuronidase reaction product export Celecoxib, periplasmatic, no gene assigned.
- Celecoxib [extracellular space] <=> Celecoxib [periplasm]. Celecoxib diffusion extracellular to periplasm, no gene assigned.
- Clopidogrel Carboxylic Acid [cytosol] => Clopidogrel Carboxylic Acid [periplasm]. beta-glucuronidase reaction product export Clopidogrel Carboxylic Acid, periplasmatic, no gene assigned.
- Clopidogrel Carboxylic Acid [extracellular space] <=> Clopidogrel Carboxylic Acid [periplasm]. Clopidogrel Carboxylic Acid diffusion extracellular to periplasm, no gene assigned.
- Clopidogrel Acyl-Beta-D-Glucuronide [extracellular space] <=> Clopidogrel Acyl-Beta-D-Glucuronide [periplasm]. Clopidogrel Acyl-Beta-D-Glucuronide diffusion extracellular to periplasm, no gene assigned.
- Clopidogrel Acyl-Beta-D-Glucuronide [periplasm] + proton [periplasm] => Clopidogrel Acyl-Beta-D-Glucuronide [cytosol] + proton [cytosol]. Glucuronate transport in via proton symport Clopidogrel Acyl-Beta-D-Glucuronide, periplasmatic, no gene assigned.
- Chloride [extracellular space] <=> Chloride [periplasm]. Chloride diffusion extracellular to periplasm, no gene assigned.
- Chloride [periplasm] <=> Chloride [cytosol]. Major Facilitator(MFS) TCDB:2.A.1.14.6, periplasmatic, no gene assigned.
- Carbon dioxide [extracellular space] <=> Carbon dioxide [periplasm]. carbon dioxide diffusion extracellular to periplasm, no gene assigned.
- Carbon dioxide [periplasm] <=> Carbon dioxide [cytosol]. CO2 Transporter via Diffusion, periplasmatic, no gene assigned.
- Co2+ [extracellular space] <=> Co2+ [periplasm]. Co2+ diffusion extracellular to periplasm, no gene assigned.
- Co2+ [cytosol] <=> Co2+ [periplasm]. cobalt transport in/out via permease (no H+), periplasmatic, no gene assigned.
- L-Carnitine [extracellular space] <=> L-Carnitine [periplasm]. L-Carnitine diffusion extracellular to periplasm, no gene assigned.
- L-Carnitine [periplasm] + gamma-butyrobetaine [cytosol] <=> L-Carnitine [cytosol] + gamma-butyrobetaine [periplasm]. Carnitine/butyrobetaine antiporter, periplasmatic, no gene assigned.
- gamma-butyrobetaine [extracellular space] <=> gamma-butyrobetaine [periplasm]. gamma-butyrobetaine diffusion extracellular to periplasm, no gene assigned.
- cerivastatin-M1 [cytosol] => cerivastatin-M1 [periplasm]. beta-glucuronidase reaction product export cerivastatin-M1, periplasmatic, no gene assigned.
- cerivastatin-M1 [extracellular space] <=> cerivastatin-M1 [periplasm]. cerivastatin-M1 diffusion extracellular to periplasm, no gene assigned.
- cerivastatin-M23 [cytosol] => cerivastatin-M23 [periplasm]. beta-glucuronidase reaction product export cerivastatin-M23, periplasmatic, no gene assigned.
- cerivastatin-M23 [extracellular space] <=> cerivastatin-M23 [periplasm]. cerivastatin-M23 diffusion extracellular to periplasm, no gene assigned.
- cytosine [extracellular space] <=> cytosine [periplasm]. cytosine diffusion extracellular to periplasm, no gene assigned.
- cytosine [periplasm] + proton [periplasm] => cytosine [cytosol] + proton [cytosol]. cytosine transport in via proton symport, periplasmatic, no gene assigned.
- crotonobetaine [extracellular space] <=> crotonobetaine [periplasm]. crotonobetaine diffusion extracellular to periplasm, no gene assigned.
- crotonobetaine [cytosol] => crotonobetaine [periplasm]. Crotonobetaine transport, periplasmatic, no gene assigned.
- Cu2+ [extracellular space] <=> Cu2+ [periplasm]. Cu2+ diffusion extracellular to periplasm, no gene assigned.
- ATP [cytosol] + Cu2+ [periplasm] + Water [cytosol] => ADP [cytosol] + Cu2+ [cytosol] + proton [cytosol] + hydrogenphosphate [cytosol]. Copper transport via ABC system, periplasmatic, no gene assigned.
- ATP [cytosol] + Cu2+ [cytosol] + Water [cytosol] => ADP [cytosol] + Cu2+ [periplasm] + proton [cytosol] + hydrogenphosphate [cytosol]. Copper export via ATPase, periplasmatic, no gene assigned.
- cerivastatin-M1-glucuronide [extracellular space] <=> cerivastatin-M1-glucuronide [periplasm]. cerivastatin-M1-glucuronide diffusion extracellular to periplasm, no gene assigned.

Subsystem: Transport, periplasmatic